# Cardiolipin Biosynthesis CL(P-16:0e/18:2(9Z,12Z)/P-16:0e/18:2(9Z,12Z)) (SMP0671558)

Organism: Escherichia coli O6:H1 (strain CFT073 / ATCC 700928 / UPEC)
Category: Metabolite Pathway / Metabolic

## Description
Phospholipids are membrane components in E. coli. The major phospholipids of E. coli are phosphatidylethanolamine, phosphatidylglycerol, and cardiolipin. All phospholipids contain sn-glycerol-3-phosphate esterified with fatty acids at the sn-1 and sn-2 positions. The reaction starts from a glycerone phosphate (dihydroxyacetone phosphate) produced in glycolysis. The glycerone phosphate is transformed into an sn-glycerol 3-phosphate (glycerol 3 phosphate) by NADPH-driven glycerol-3-phosphate dehydrogenase. sn-Glycerol 3-phosphate is transformed to a 1-acyl-sn-glycerol 3-phosphate (lysophosphatidic acid). This can be achieved by an sn-glycerol-3-phosphate acyltransferase that interacts either with a long-chain acyl-CoA or with an acyl-[acp]. The 1-acyl-sn-glycerol 3-phosphate is transformed into a 1,2-diacyl-sn-glycerol 3-phosphate (phosphatidic acid) through a 1-acylglycerol-3-phosphate O-acyltransferase. This compound is then converted into a CPD-diacylglycerol through a CTP phosphatidate cytididyltransferase. CPD-diacylglycerol can be transformed either into an L-1-phosphatidylserine or an L-1-phosphatidylglycerol-phosphate through a phosphatidylserine synthase or a phosphatidylglycerophosphate synthase, respectively. The L-1-phosphatidylserine transforms into L-1-phosphatidylethanolamine through a phosphatidylserine decarboxylase. On the other hand, L-1-phosphatidylglycerol-phosphate gets transformed into an L-1-phosphatidyl-glycerol through a phosphatidylglycerophosphatase. These 2 products combine to produce a cardiolipin and an ethanolamine. The L-1 phosphatidyl-glycerol can also interact with cardiolipin synthase resulting in a glycerol and a cardiolipin.

## References
PMID 8041620, PMID 9278503, PMID 16738553, PMID 10074094, PMID 6251087, PMID 6997313, PMID 1557036, PMID 2995358, PMID 2002065, PMID 9205837, PMID 3042771, PMID 7610040, PMID 3003065, PMID 8195097, PMID 9097040, PMID 2846511, PMID 8940025